One subsystem of RA9 (SystemsBioinformatics/pub-data), a genome-scale metabolic model of Pseudomonas putida KT2440: 3 reactions and 4 genes.

1. (2R,3S)-3-isopropylmalate hydro-lyase (2-isopropylmaleate-forming)
   (2R,3S)-3-isopropylmalate <-> 2-isopropylmaleate + H2O  (system)
   Genes: PP_1985 or PP_1986

2. (2S)-2-isopropylmalate hydro-lyase (2-isopropylmaleate-forming);3-isopropylmalate dehydratase
   2-isopropylmaleate + H2O <-> (2S)-2-isopropylmalate  (system)
   Genes: PP_1985 or PP_1986

3. leucine transaminase;L-leucine:2-oxoglutarate aminotransferas;L-leucine:2-oxoglutarate aminotransferase;leucine aminotransferase, EC 2.6.1.6, 2.6.1.42
   2-oxoglutarate + L-leucine <-> 4-methyl-2-oxopentanoate + L-glutamate  (system)
   Genes: PP_1972 or PP_3590

Subsystem: L-leucine biosynthesis